Glutamate metabolism in Streptococcus mutans 11SSST2
Subsystem of AGORA2 Streptococcus mutans 11SSST2, a genome-scale metabolic model of Streptococcus mutans 11SSST2, version 2.01. It holds 6 reactions and 12 genes.

reaction | equation | compartment | EC | gene rule | PMID
GLUHL: D-Glutamate hydro-lyase (cyclizing) | D-Glutamate ⇌ 5-Oxo-D-proline + Water | cytosol | - | SMU33_RS01655 or WP_002275339.1 | -
GLUR: glutamate racemase | D-Glutamate ⇌ L-glutamate | cytosol | 5.1.1.3 | (racE or SMU33_RS07320) or I6L88_RS05240 | -
G1PT: ATP:L-glutamate 1-phosphotransferase | ATP + L-glutamate + proton ⇌ ADP + L-Glutamyl 1-phosphate | cytosol | - | SMU33_RS08345 or WP_002262488.1 | -
GLNS: Glutamine Synthetase | ATP + L-glutamate + Ammonium → ADP + L-glutamine + proton + hydrogenphosphate | cytosol | 6.3.1.2 | SMU33_RS08360 | -
GLUOX: L-Glutamate:NADP+ oxidoreductase (transaminating) | 2 L-glutamate + Nicotinamide adenine dinucleotide phosphate ⇌ 2-Oxoglutarate + L-glutamine + proton + Nicotinamide adenine dinucleotide phosphate - reduced | cytosol | 1.4.1.13 | (SMU33_RS08370 or SMU33_RS06420 or SMU33_RS08365) and unknown gene | -
GLUDy: glutamate dehydrogenase (NADP) | L-glutamate + Water + Nicotinamide adenine dinucleotide phosphate ⇌ 2-Oxoglutarate + proton + Nicotinamide adenine dinucleotide phosphate - reduced + Ammonium | cytosol | 1.4.1.4 | SMU33_RS02495 | -